Primary bile acid biosynthesis in Klebsiella oxytoca (metagenomic species pangenome msp_0140)
Subsystem of Gut microbiome atlas model msp_0140, a genome-scale metabolic model of Klebsiella oxytoca (metagenomic species pangenome msp_0140). It holds 4 reactions.
The model file names no subsystems; reactions are grouped by the subsystem or pathway that their identifiers have in BiGG, VMH, KEGG or MetaCyc, so a group may be only a fragment of its pathway.

- H2O + Taurocholate ⇌ Taurine + Cholate in the cytosol. Taurocholate amidohydrolase (EC 3.5.1.24), no gene assigned.
- H2O + Taurochenodeoxycholate ⇌ Taurine + Chenodiol in the cytosol. chenodeoxycholoyltaurine amidohydrolase (EC 3.5.1.24, 3.5.1.74), no gene assigned.
- H2O + Glycochenodeoxycholate ⇌ Glycine + Chenodiol in the cytosol. Glycochenodeoxycholate amidohydrolase (EC 3.5.1.24), no gene assigned.
- H2O + Glycocholate ⇌ Glycine + Cholate in the cytosol. Glycocholate amidohydrolase (EC 3.5.1.24), no gene assigned.